One subsystem of Lactobacillus gasseri K7 (Tjmoutinho/Lactobacillus), a genome-scale metabolic model of Lactobacillus paragasseri K7: 6 reactions and 8 genes.
The model file names no subsystems; reactions are grouped by the subsystem or pathway that their identifiers have in BiGG, VMH, KEGG or MetaCyc, so a group may be only a fragment of its pathway.

reaction | equation | compartment | EC | gene rule | PMID
(R)-Lactate:ferricytochrome-c 2-oxidoreductase | 2 Cytochrome c3+ + D-Lactate <=> Pyruvate + 2 H+ + 2 Cytochrome c2+ | cytosol | 1.1.2.4 | 1334627_._3_._peg_._1091 | -
Pyruvate:oxygen 2-oxidoreductase (phosphorylating) | O2 + Phosphate + Pyruvate + H+ => CO2 + H2O2 + Acetylphosphate | cytosol | 1.2.3.3 | 1334627_._3_._peg_._1044 | -
(R)-Lactate:NAD+ oxidoreductase | NAD + D-Lactate <=> NADH + Pyruvate + H+ | cytosol | 1.1.1.28 | 1334627_._3_._peg_._1091 or 1334627_._3_._peg_._1091 | -
(S)-Lactate:ferricytochrome-c 2-oxidoreductase | 2 Cytochrome c3+ + L-Lactate <=> Pyruvate + 2 H+ + 2 Cytochrome c2+ | cytosol | 1.1.2.3 | 1334627_._3_._peg_._1025 or 1334627_._3_._peg_._1174 or 1334627_._3_._peg_._1282 or 1334627_._3_._peg_._1329 | -
phosphate:oxaloacetate carboxy-lyase (adding phosphate;phosphoenolpyruvate-forming) | Phosphate + Oxaloacetate + H+ <=> H2O + CO2 + Phosphoenolpyruvate | cytosol | 4.1.1.31 | 1334627_._3_._peg_._1116 | -
oxaloacetate carboxy-lyase (pyruvate-forming) | Oxaloacetate + H+ => CO2 + Pyruvate | cytosol | 1.1.1.38, 1.1.1.40, 4.1.1.112 | 1334627_._3_._peg_._1228 | -

Subsystem: Pyruvate metabolism